One subsystem of AGORA2 Enterococcus faecalis RMC65, a genome-scale metabolic model of Enterococcus faecalis RMC65, version 2.01: 6 reactions and 8 genes.

- O2 + R788 (Fostamatinib) => Carbon dioxide + proton + hydrogenphosphate + R406 in the cytosol. Alkaline Phosphatase (Fostamatinib), encoded by 1169308.3.2497.peg or 1169308.3.2498.peg.
- Chloramphenicol + proton + Nicotinamide adenine dinucleotide phosphate - reduced <=> Water + Nicotinamide adenine dinucleotide phosphate + Nitrosochloramphenicol in the cytosol. Chloramphenicol Microbiota nitroreduction, encoded by 1169308.3.340.peg.
- Clonazepam + 3 proton + 3 Nicotinamide adenine dinucleotide phosphate - reduced <=> 7-Aminoclonazepam + 2 Water + 3 Nicotinamide adenine dinucleotide phosphate in the cytosol. Clonazepam Microbiota nitroreduction, encoded by 1169308.3.340.peg.
- Gemcitabine + Water + proton => 2,2-Difluorodeoxyuridine + Ammonium in the cytosol. Cytidine Deaminase (Gemcitabine), encoded by 1169308.3.179.peg.
- 5-Fluorocytosine + Water + proton => 5-Fluorouracil + Ammonium in the cytosol. Cytosine Deaminase (5-Fluorocytosine), encoded by 1169308.3.317.peg or 1169308.3.329.peg or 1169308.3.973.peg or 1169308.3.974.peg.
- 3 proton + 3 Nicotinamide adenine dinucleotide phosphate - reduced + Nitrazepam, Benzalin, Neozepam <=> 7-Amino Nitrozepam + 2 Water + 3 Nicotinamide adenine dinucleotide phosphate in the cytosol. Nitrazepam Microbiota nitroreduction, encoded by 1169308.3.340.peg.

Subsystem: Drug metabolism